Path2Models BMID000000141612: Biosynthesis of ansamycins
Organism: Sulfolobus solfataricus (strain ATCC 35092 / DSM 1617 / JCM 11322 / P2)
1 reaction and 2 genes.
The model assigns no subsystems; reactions are grouped by the KEGG pathway of their KEGG reaction, so a group may be only a fragment of its pathway. Arrows are two-way because the pipeline did not curate directions.

- sedoheptulose 7-phosphate(2-) + 1-deoxy-1-imino-D-erythrose 4-phosphate ⇌ 3-amino-3-deoxy-D-fructose 6-phosphate + D-ribose 5-phosphate in the intracellular. sedoheptulose-7-phosphate:D-glyceraldehyde-3-phosphate glycolaldehydetransferase (EC 2.2.1.-, 2.2.1.1), encoded by SSO_RS01495 or SSO_RS01500. KEGG R06590.